One subsystem of Mergem of  translated to metanetx (mergem v1.1.0) (natJimenez/eukaryo_methods), a genome-scale metabolic model of an organism or community that the file does not name: 3 reactions and 26 genes.

reaction | equation | compartment | EC | gene rule | PMID
acyl-CoA:sn-glycerol-3-phosphate 1-O-acyltransferase | an acyl-CoA + sn-glycerol 3-phosphate → a 1-acyl-sn-glycerol 3-phosphate + CoA | cytosol | - | gp_EGW__ZERO____FOUR____NINE____SEVEN____FOUR______FOUR____SIX______ONE__ or gp_EGW__ZERO____THREE____THREE____EIGHT____SIX______FOUR____SIX______ONE__ or gp_EGV__NINE____FIVE____ZERO____THREE____ZERO______FOUR____SIX______ONE__ or gp_EGW__ONE____ONE____TWO____FOUR____SEVEN______FOUR____SIX______ONE__ | -
acyl-CoA:1-acyl-sn-glycerol-3-phosphate 2-O-acyltransferase | an acyl-CoA + a 1-acyl-sn-glycerol 3-phosphate → a 1,2-diacyl-sn-glycerol 3-phosphate + CoA | cytosol | - | gp_EGV__NINE____NINE____TWO____TWO____EIGHT______FOUR____SIX______ONE__ or gp_EGW__ZERO____FOUR____ZERO____EIGHT____EIGHT______FOUR____SIX______ONE__ or gp_EGW__ONE____ONE____THREE____SEVEN____THREE______FOUR____SIX______ONE__ or gp_EGW__ZERO____FIVE____SEVEN____FOUR____SEVEN______FOUR____SIX______ONE__ or gp_EGV__NINE____THREE____ONE____SIX____FIVE______FOUR____SIX______ONE__ or gp_EGW__ZERO____SEVEN____THREE____SEVEN____THREE______FOUR____SIX______ONE__ or gp_EGV__NINE____TWO____ZERO____ONE____SIX______FOUR____SIX______ONE__ or gp_EGV__NINE____EIGHT____ZERO____SIX____ONE______FOUR____SIX______ONE__ or gp_EGV__NINE____FIVE____TWO____FIVE____ONE______FOUR____SIX______ONE__ or gp_EGW__ZERO____ZERO____FIVE____FIVE____SIX______FOUR____SIX______ONE__ or gp_EGW__ZERO____SEVEN____THREE____SEVEN____TWO______FOUR____SIX______ONE__ or gp_EGW__ONE____ONE____TWO____FOUR____SEVEN______FOUR____SIX______ONE__ or gp_EGW__ONE____FOUR____SEVEN____SEVEN____TWO______FOUR____SIX______ONE__ or gp_EGW__ZERO____EIGHT____THREE____FIVE____ONE______FOUR____SIX______ONE__ or gp_EGV__NINE____EIGHT____THREE____ONE____NINE______FOUR____SIX______ONE__ or gp_EGV__NINE____FIVE____ZERO____THREE____ZERO______FOUR____SIX______ONE__ or gp_EGW__ZERO____FOUR____SEVEN____THREE____FIVE______FOUR____SIX______ONE__ or gp_EGV__NINE____EIGHT____FIVE____FIVE____SIX______FOUR____SIX______ONE__ or gp_EGW__ONE____TWO____NINE____ZERO____FOUR______FOUR____SIX______ONE__ or gp_EGV__NINE____FOUR____TWO____FOUR____EIGHT______FOUR____SIX______ONE__ or gp_EGV__NINE____EIGHT____SIX____NINE____NINE______FOUR____SIX______ONE__ | -
CTP:phosphatidate cytidyltransferase | CTP + a 1,2-diacyl-sn-glycerol 3-phosphate + H+ → a CDP-diacylglycerol + diphosphate | cytosol | - | gp_EGV__NINE____FIVE____ONE____ONE____FIVE______FOUR____SIX______ONE__ or gp_EGW__ZERO____TWO____FOUR____SEVEN____TWO______FOUR____SIX______ONE__ or gp_EGV__NINE____TWO____FOUR____ZERO____TWO______FOUR____SIX______ONE__ | -

Genes: gp_EGV__NINE____FIVE____ONE____ONE____FIVE______FOUR____SIX______ONE__, gp_EGW__ZERO____TWO____FOUR____SEVEN____TWO______FOUR____SIX______ONE__, gp_EGV__NINE____TWO____FOUR____ZERO____TWO______FOUR____SIX______ONE__, gp_EGW__ZERO____FOUR____NINE____SEVEN____FOUR______FOUR____SIX______ONE__, gp_EGW__ZERO____THREE____THREE____EIGHT____SIX______FOUR____SIX______ONE__, gp_EGV__NINE____FIVE____ZERO____THREE____ZERO______FOUR____SIX______ONE__, gp_EGW__ONE____ONE____TWO____FOUR____SEVEN______FOUR____SIX______ONE__, gp_EGV__NINE____NINE____TWO____TWO____EIGHT______FOUR____SIX______ONE__, gp_EGW__ZERO____FOUR____ZERO____EIGHT____EIGHT______FOUR____SIX______ONE__, gp_EGW__ONE____ONE____THREE____SEVEN____THREE______FOUR____SIX______ONE__, gp_EGW__ZERO____FIVE____SEVEN____FOUR____SEVEN______FOUR____SIX______ONE__, gp_EGV__NINE____THREE____ONE____SIX____FIVE______FOUR____SIX______ONE__, gp_EGW__ZERO____SEVEN____THREE____SEVEN____THREE______FOUR____SIX______ONE__, gp_EGV__NINE____TWO____ZERO____ONE____SIX______FOUR____SIX______ONE__, gp_EGV__NINE____EIGHT____ZERO____SIX____ONE______FOUR____SIX______ONE__, gp_EGV__NINE____FIVE____TWO____FIVE____ONE______FOUR____SIX______ONE__, gp_EGW__ZERO____ZERO____FIVE____FIVE____SIX______FOUR____SIX______ONE__, gp_EGW__ZERO____SEVEN____THREE____SEVEN____TWO______FOUR____SIX______ONE__, gp_EGW__ONE____FOUR____SEVEN____SEVEN____TWO______FOUR____SIX______ONE__, gp_EGW__ZERO____EIGHT____THREE____FIVE____ONE______FOUR____SIX______ONE__, gp_EGV__NINE____EIGHT____THREE____ONE____NINE______FOUR____SIX______ONE__, gp_EGW__ZERO____FOUR____SEVEN____THREE____FIVE______FOUR____SIX______ONE__, gp_EGV__NINE____EIGHT____FIVE____FIVE____SIX______FOUR____SIX______ONE__, gp_EGW__ONE____TWO____NINE____ZERO____FOUR______FOUR____SIX______ONE__, gp_EGV__NINE____FOUR____TWO____FOUR____EIGHT______FOUR____SIX______ONE__, gp_EGV__NINE____EIGHT____SIX____NINE____NINE______FOUR____SIX______ONE__

Subsystem: CDP-diacylglycerol biosynthesis I